Gut microbiome atlas model msp_0321: Caprolactam degradation
Organism: [Clostridium] sp. CAG:411 (metagenomic species pangenome msp_0321)
3 reactions.
The model file names no subsystems; reactions are grouped by the subsystem or pathway that their identifiers have in BiGG, VMH, KEGG or MetaCyc, so a group may be only a fragment of its pathway.

1. cyclohexanol:NAD+ oxidoreductase (rxn01597), EC 1.1.1.90, 1.1.1.245
   NADH + H+ + Cyclohexanone → NAD + Hexalin  (cytosol)

2. epsilon-Caprolactone lactonohydrolase (rxn02663), EC 3.1.1.17
   H2O + 2-Oxepanone → H+ + 6-Hydroxyhexanoate  (cytosol)

3. 6-Hydroxyhexanoate:NADP+ oxidoreductase (rxn03546), EC 1.1.1.2
   NADPH + H+ + 6-Oxohexanoate → NADP + 6-Hydroxyhexanoate  (cytosol)